One subsystem of Results_151006_Anaerobic_0.25_iMM904_NADcorrected_1127_FTHFLm_Rintala_Anaerobic (tlawrence3/Tasmanian-Devil), a genome-scale metabolic model of Saccharomyces cerevisiae S288C: 3 reactions and 2 genes.
The model file names no subsystems; reactions are grouped by the subsystem or pathway that their identifiers have in BiGG, VMH, KEGG or MetaCyc, so a group may be only a fragment of its pathway.

reaction | equation | compartment | EC | gene rule | PMID
Methylglyoxal synthase | Dihydroxyacetone_phosphate => Methylglyoxal + Phosphate | cytosol | 4.2.3.3 | - | -
Lactoylglutathione lyase | Reduced_glutathione + Methylglyoxal => R S Lactoylglutathione | cytosol | 4.4.1.5 | GLO1 [YML004C] | -
Hydroxyacylglutathione hydrolase | H2O + R S Lactoylglutathione => Reduced_glutathione + H + D_Lactate | cytosol | 3.1.2.6 | GLO2 [YDR272W] | -

Genes: GLO2, GLO1

Subsystem: Methylglyoxal Metabolism